Cardiolipin Biosynthesis CL(8:0/15:0/20:0/23:0) (SMP0678014)

Organism: Rattus norvegicus
Category: Metabolite Pathway / Metabolic
Propagated by homology from SMP0231762

Summary
Cardiolipin (CL) is an important component of the inner mitochondrial membrane where it constitutes about 20% of the total lipid composition. It is essential for the optimal function of numerous enzymes that are involved in mitochondrial energy metabolism (Wikipedia). Cardiolipin biosynthesis occurs mainly in the mitochondria, but there also exists an alternative synthesis route for CDP-diacylglycerol that takes place in the endoplasmic reticulum. This second route may supplement this pathway. All membrane-localized enzymes are coloured dark green in the image. First, dihydroxyacetone phosphate (or glycerone phosphate) from glycolysis is used by the cytosolic enzyme glycerol-3-phosphate dehydrogenase [NAD(+)] to synthesize sn-glycerol 3-phosphate. Second, the mitochondrial outer membrane enzyme glycerol-3-phosphate acyltransferase esterifies an acyl-group to the sn-1 position of sn-glycerol 3-phosphate to form 1-acyl-sn-glycerol 3-phosphate (lysophosphatidic acid or LPA). Third, the enzyme 1-acyl-sn-glycerol-3-phosphate acyltransferase converts LPA into phosphatidic acid (PA or 1,2-diacyl-sn-glycerol 3-phosphate) by esterifying an acyl-group to the sn-2 position of the glycerol backbone. PA is then transferred to the inner mitochondrial membrane to continue cardiolipin synthesis. Fourth, magnesium-dependent phosphatidate cytidylyltransferase catalyzes the conversion of PA into CDP-diacylglycerol. Fifth, CDP-diacylglycerol--glycerol-3-phosphate 3-phosphatidyltransferase synthesizes phosphatidylglycerophosphate (PGP). Sixth, phosphatidylglycerophosphatase and protein-tyrosine phosphatase dephosphorylates PGP to form phosphatidylglycerol (PG). Last, cardiolipin synthase catalyzes the synthesis of cardiolipin by transferring a phosphatidyl group from a second CDP-diacylglycerol to PG. It requires a divalent metal cation cofactor.

References
PMID 15057822, PMID 22673903, PMID 15489334, PMID 15632090